360115.5 (emmamglass/PATHGENN): Ether lipid metabolism
Organism: Coxiella burnetii RSA 331
3 reactions and 3 genes.
The model file names no subsystems; reactions are grouped by the subsystem or pathway that their identifiers have in BiGG, VMH, KEGG or MetaCyc, so a group may be only a fragment of its pathway.
Identifiers like cbu:CBU_0489 are KEGG genes, often of other species, which seem to stand in for this genome's matching genes.

reaction | equation | compartment | EC | gene rule | PMID
Plasmanylcholine 2-acylhydrolase | 1-Radyl-2-acyl-sn-glycero-3-phosphocholine + H2O <=> Carboxylic acid + 1-Alkyl-sn-glycero-3-phosphocholine + H+ | cytosol | 3.1.1.4 | cbu:CBU_0489 | -
Plasmenylethanolamine 2-acylhydrolase | Plasmenylethanolamine + H2O <=> 1-Alkenylglycerophosphoethanolamine + Carboxylic acid + H+ | cytosol | 3.1.1.4 | cbu:CBU_0489 | -
R07385 | H2O + Plasmenylethanolamine <=> 2-Acyl-1-(1-alkenyl)-sn-glycero-3-phosphate + H+ + Aminoethanol | cytosol | 3.1.4.4 | cbu:CBU_0968 or dex:HWD60_04795 | -